# Cardiolipin Biosynthesis CL(i-16:0/a-17:0/18:2(9Z,11Z)/20:0) (PW578654)

Organism: Bos taurus
Category: Metabolic
Propagated by homology from PW374983

## Summary
Cardiolipin (CL) is an important component of the inner mitochondrial membrane where it constitutes about 20% of the total lipid composition. It is essential for the optimal function of numerous enzymes that are involved in mitochondrial energy metabolism (Wikipedia). Cardiolipin biosynthesis occurs mainly in the mitochondria, but there also exists an alternative synthesis route for CDP-diacylglycerol that takes place in the endoplasmic reticulum. This second route may supplement this pathway. All membrane-localized enzymes are coloured dark green in the image. First, dihydroxyacetone phosphate (or glycerone phosphate) from glycolysis is used by the cytosolic enzyme glycerol-3-phosphate dehydrogenase [NAD(+)] to synthesize sn-glycerol 3-phosphate. Second, the mitochondrial outer membrane enzyme glycerol-3-phosphate acyltransferase esterifies an acyl-group to the sn-1 position of sn-glycerol 3-phosphate to form 1-acyl-sn-glycerol 3-phosphate (lysophosphatidic acid or LPA). Third, the enzyme 1-acyl-sn-glycerol-3-phosphate acyltransferase converts LPA into phosphatidic acid (PA or 1,2-diacyl-sn-glycerol 3-phosphate) by esterifying an acyl-group to the sn-2 position of the glycerol backbone. PA is then transferred to the inner mitochondrial membrane to continue cardiolipin synthesis. Fourth, magnesium-dependent phosphatidate cytidylyltransferase catalyzes the conversion of PA into CDP-diacylglycerol. Fifth, CDP-diacylglycerol--glycerol-3-phosphate 3-phosphatidyltransferase synthesizes phosphatidylglycerophosphate (PGP). Sixth, phosphatidylglycerophosphatase and protein-tyrosine phosphatase dephosphorylates PGP to form phosphatidylglycerol (PG). Last, cardiolipin synthase catalyzes the synthesis of cardiolipin by transferring a phosphatidyl group from a second CDP-diacylglycerol to PG. It requires a divalent metal cation cofactor.

## Reactions among these elements
1. Dihydroxyacetone phosphate + NADH => Glycerol 3-phosphate + NAD; catalysed by Glycerol-3-phosphate dehydrogenase [NAD(+)], cytoplasmic (GPD1)

## Proteins
Glycerol-3-phosphate dehydrogenase [NAD(+)], cytoplasmic (GPD1, Q5EA88); Glycerol-3-phosphate dehydrogenase [NAD(+)], cytoplasmic (GPD1, Q2HJE6); Phosphatidate cytidylyltransferase 2 (CDS2, A0JNC1); CDP-diacylglycerol--glycerol-3-phosphate 3-phosphatidyltransferase, mitochondrial (PGS1, Q2KJ28); Glycerol-3-phosphate acyltransferase; 1-Acyl-sn-glycerol-3-phosphate acyltransferase epsilon; Phosphatidylglycerophosphatase and protein-tyrosine phosphatase 1; Cardiolipin synthase

## Genes in the diagram
GPAM, AGPAT4, PTPMT1, CRLS1

## Metabolites
Anteisoheptadecanoyl-CoA; CDP-DG(i-16:0/a-17:0); Coenzyme A; Cytidine monophosphate; Cytidine triphosphate; Dihydroxyacetone phosphate; Glycerol 3-phosphate; Hydrogen Ion; Isohexadecanoyl-CoA; NAD; NADH; PG(16:0/16:0); Phosphate; Pyrophosphate; Water